Path2Models BMID000000140303: Phenylalanine metabolism
Organism: Coxiella burnetii (strain RSA 493 / Nine Mile phase I)
13 reactions and 4 genes.
The model assigns no subsystems; reactions are grouped by the KEGG pathway of their KEGG reaction, so a group may be only a fragment of its pathway. Arrows are two-way because the pipeline did not curate directions.

1. L-Phenylalanine:2-oxoglutarate aminotransferase (MNXR32168_i), EC 2.6.1.1, 2.6.1.24, 2.6.1.42, 2.6.1.5, 2.6.1.57, 2.6.1.58, 2.6.1.60, 2.6.1.7, 2.6.1.9
   2-oxoglutarate + L-phenylalanine <-> keto-phenylpyruvate + L-glutamate  (intracellular)
   Genes: aspB [CBU_0517]
   KEGG R00694

2. L-phenylalanine:NAD+ oxidoreductase (deaminating) (MNXR7121_i), EC 1.4.1.20, 1.4.1.9
   H2O + NAD(+) + L-phenylalanine <-> H(+) + NADH(2-) + NH4(+) + keto-phenylpyruvate  (intracellular)
   Genes: aspB [CBU_0517]
   KEGG R00688

3. (S)-3-hydroxyacyl-CoA:NAD+ oxidoreductase (MNXR60328_i), EC 1.1.1.157, 1.1.1.35
   H(+) + NADH(2-) + 3-oxoadipyl-CoA(5-) <-> 3-hydroxyadipyl-CoA + NAD(+)  (intracellular)
   Genes: yfcX [CBU_0576] or MetaCyc_GJ7S_579_MONOMER
   KEGG R06941

4. (3S)-3-hydroxyacyl-CoA hydro-lyase (MNXR60329_i), EC 4.2.1.17
   H2O + 2,3-didehydroadipoyl-CoA <-> 3-hydroxyadipyl-CoA  (intracellular)
   Genes: yfcX [CBU_0576]
   KEGG R06942

5. acetaldehyde:NAD+ oxidoreductase (CoA-acetylating) (MNXR353_i), EC 1.2.1.10
   H(+) + NADH(2-) + acetyl-CoA(4-) <-> CoA + acetaldehyde + NAD(+)  (intracellular)
   KEGG R00228

6. L-Phenylalanine:oxygen oxidoreductase (deaminating) (MNXR10200_i), EC 1.4.3.2
   H2O + dioxygen + L-phenylalanine <-> NH4(+) + keto-phenylpyruvate + hydrogen peroxide  (intracellular)
   Genes: aspB [CBU_0517]
   KEGG R00689

7. L-phenylalanine:pyruvate aminotransferase (MNXR8072_i), EC 2.6.1.58
   pyruvate + L-phenylalanine <-> keto-phenylpyruvate + L-alanine zwitterion  (intracellular)
   Genes: aspB [CBU_0517]
   KEGG R00692

8. N-Benzoylglycine amidohydrolase (MNXR3787_i), EC 3.5.1.32
   benzoate + glycine <-> N-benzoylglycine + H2O  (intracellular)
   Genes: CBU_0362
   KEGG R01424

9. 2-oxepin-2(3H)-ylideneacetyl-CoA hydrolyase (MNXR61239_i), EC 3.7.1.16
   H2O + oxepin-CoA <-> 3-oxo-5,6-dehydrosuberyl-CoA semialdehyde  (intracellular)
   KEGG R09836

10. 3-oxo-5,6-dehydrosuberyl-CoA semialdehyde:NADP+ oxidoreductase (MNXR61234_i), EC 1.17.1.7
   H2O + 3-oxo-5,6-dehydrosuberyl-CoA semialdehyde + NADP(+) <-> 2 H(+) + 3-oxo-5,6-dehydrosuberyl-CoA + NADPH  (intracellular)
   KEGG R09820

11. 2-(1,2-epoxy-1,2-dihydrophenyl)acetyl-CoA isomerase (MNXR19039_i), EC 5.3.3.18
   oxepin-CoA <-> 2-(1,2-epoxy-1,2-dihydrophenyl)acetyl-CoA  (intracellular)
   KEGG R09837

12. phenylacetyl-CoA:oxygen oxidoreductase (1,2-epoxidizing) (MNXR19040_i), EC 1.14.13.149
   H2O + 2-(1,2-epoxy-1,2-dihydrophenyl)acetyl-CoA + NADP(+) <-> H(+) + dioxygen + phenylacetyl-CoA(4-) + NADPH  (intracellular)
   KEGG R09838

13. Phenylacetate:CoA ligase (MNXR4073_i), EC 6.2.1.-, 6.2.1.30
   diphosphate(3-) + AMP + phenylacetyl-CoA(4-) <-> CoA + ATP + phenylacetate  (intracellular)
   KEGG R02539

Genes: aspB, CBU_0362, yfcX, MetaCyc_GJ7S_579_MONOMER